Generated by homology with MetaCyc database (JunGeng/Microbiota-D3), a genome-scale metabolic model of Parasutterella excrementihominis YIT 11859: subsystems with one or two reactions (part 1 of 4)

hydrogen sulfide biosynthesis II (mammalian)
- L-cysteine + H2O → ammonium + hydrogen sulfide + pyruvate in the system. L-cysteine desulfhydrase;L-cysteine desulfidase (EC 4.4.1.1, 4.4.1.28), encoded by metC [WP_008812393.1] or HMPREF9439_RS07465 [WP_008864384.1].

pyruvate fermentation to lactate
- (S)-lactate + NAD+ ⇌ NADH + H+ + pyruvate in the system. L-lactate dehydrogenase (EC 1.1.1.27), encoded by HMPREF9439_RS12065 [WP_008811375.1].

CMP-legionaminate biosynthesis I
- beta-D-fructofuranose 6-phosphate + L-glutamine ⇌ D-Glucosamine phosphate + L-glutamate in the system. glutamine:fructose-6-phosphate amidotransferase;D-glucosamine-6-phosphate synthase;glutaminemdashfructose-6-phosphate transaminase;glucosamine:fructose-6-phosphate aminotransferase;L-glutaminemdashD-fructose-6-phosphate aminotransferase;glucosamine-fructose-6-phosphate aminotransferase (EC 2.6.1.16), encoded by glmS [WP_008810374.1].
- D-Glucosamine phosphate ⇌ alpha-D-glucosamine 1-phosphate in the system. phosphoglucosamine mutase (EC 5.4.2.10), encoded by glmM [WP_008810457.1].

UDP-N-acetyl-D-galactosamine biosynthesis III
- D-glucose-6-phosphate ⇌ beta-D-fructofuranose 6-phosphate in the system. phosphohexose isomerase;phosphoglucose isomerase;glucose-6-phosphate isomerase;Glucose-6-phosphate isomerase;glucose 6-phosphate isomerase (EC 5.3.1.9), encoded by pgi [WP_008811436.1].
- beta-D-fructofuranose 6-phosphate + L-glutamine ⇌ D-Glucosamine phosphate + L-glutamate in the system. glutamine:fructose-6-phosphate amidotransferase;D-glucosamine-6-phosphate synthase;glutaminemdashfructose-6-phosphate transaminase;glucosamine:fructose-6-phosphate aminotransferase;L-glutaminemdashD-fructose-6-phosphate aminotransferase;glucosamine-fructose-6-phosphate aminotransferase (EC 2.6.1.16), encoded by glmS [WP_008810374.1].

butanol and isobutanol biosynthesis (engineered)
- butan-1-ol + NAD+ ⇌ butan-1-al + NADH + H+ in the system. butanol dehydrogenase;butyraldehyde reductase, encoded by HMPREF9439_RS00250 [WP_008812030.1].

pyruvate fermentation to butanol II (engineered)
- butan-1-ol + NAD+ ⇌ butan-1-al + NADH + H+ in the system. butanol dehydrogenase;butyraldehyde reductase, encoded by HMPREF9439_RS00250 [WP_008812030.1].
- (S)-3-hydroxybutanoyl-CoA ⇌ crotonyl-CoA + H2O in the system. crotonyl-CoA hydratase;(S)-3-hydroxybutanoyl-CoA hydratase;crotonase;(S)-3-hydroxybutanoyl-CoA hydro-lyase (crotonoyl-CoA-forming);3-hydroxybutyryl-CoA dehydratase (EC 4.2.1.150), encoded by HMPREF9439_RS11835 [WP_008810213.1].

Kdo transfer to lipid IVA I
- CMP-3-deoxy-beta-D-manno-octulosonate + lipid IVA → CMP + alpha-Kdo-(2rarr6)-lipid IVA + H+ in the system. lipid IVA (2-6) 3-deoxy-D-manno-octulosonic acid transferase (EC 2.4.99.12), encoded by HMPREF9439_RS11670 [WP_008865005.1].
- CMP-3-deoxy-beta-D-manno-octulosonate + alpha-Kdo-(2rarr6)-lipid IVA → CMP + alpha-Kdo-(2->4)-alpha-Kdo-(2->6)-lipid IVA + H+ in the system. (KDO)-lipid IVA (2-4) 3-deoxy-D-manno-octulosonic acid transferase;KDO transferase (EC 2.4.99.13), encoded by HMPREF9439_RS11670 [WP_008865005.1].

Kdo transfer to lipid IVA II
- CMP-3-deoxy-beta-D-manno-octulosonate + lipid IVA → CMP + alpha-Kdo-(2rarr6)-lipid IVA + H+ in the system. lipid IVA (2-6) 3-deoxy-D-manno-octulosonic acid transferase (EC 2.4.99.12), encoded by HMPREF9439_RS11670 [WP_008865005.1].

(aminomethyl)phosphonate degradation
- diphosphate + H2O → H+ + 2 phosphate in the system. inorganic pyrophosphatase;inorganic diphosphatase;diphosphate phosphatase (EC 3.6.1.1), encoded by ppa [WP_008811722.1].

glyphosate degradation III
- diphosphate + H2O → H+ + 2 phosphate in the system. inorganic pyrophosphatase;inorganic diphosphatase;diphosphate phosphatase (EC 3.6.1.1), encoded by ppa [WP_008811722.1].

adenosine nucleotides degradation I
- IMP + NAD+ + H2O ⇌ NADH + H+ + XMP in the system. IMP dehydrogenase;inosine-5'-monophosphate dehydrogenase;inosine 5'-monophosphate dehydrogenase (EC 1.1.1.205), encoded by guaB [WP_008812034.1].
- H2O + XMP → phosphate + xanthosine in the system. XMP 5'-nucleotidase;XMP phosphohydrolase (EC 3.1.3.5), encoded by HMPREF9439_RS09140 [WP_008864600.1].

inosine 5'-phosphate degradation
- IMP + NAD+ + H2O ⇌ NADH + H+ + XMP in the system. IMP dehydrogenase;inosine-5'-monophosphate dehydrogenase;inosine 5'-monophosphate dehydrogenase (EC 1.1.1.205), encoded by guaB [WP_008812034.1].
- H2O + XMP → phosphate + xanthosine in the system. XMP 5'-nucleotidase;XMP phosphohydrolase (EC 3.1.3.5), encoded by HMPREF9439_RS09140 [WP_008864600.1].

[2Fe-2S] iron-sulfur cluster biosynthesis
- L-cysteine + -Cys- → L-alanine + 3-disulfanylalanine residue in the system. cysteine desulfurase;L-cysteine desulfurase (EC 2.8.1.7), encoded by HMPREF9439_RS07175 [WP_008864340.1].

tetrahydromethanopterin biosynthesis
- 4-(beta-D-ribofuranosyl)-N-succinylaminobenzene 5'-phosphate → 4-(beta-D-ribofuranosyl)aminobenzene-5'-phosphate + fumarate in the system. 4-(beta-D-ribofuranosyl)-N-succinylaminobenzene 5'-phosphate lyase, encoded by purB [WP_008810918.1].

L-histidine degradation I
- L-histidine → ammonium + urocanate in the system. histidase (EC 4.3.1.3), encoded by HMPREF9439_RS04235 [WP_008811019.1] or HMPREF9439_RS05865 [WP_008864136.1] or HMPREF9439_RS06125 [WP_008864164.1].

L-histidine degradation II
- L-histidine → ammonium + urocanate in the system. histidase (EC 4.3.1.3), encoded by HMPREF9439_RS04235 [WP_008811019.1] or HMPREF9439_RS05865 [WP_008864136.1] or HMPREF9439_RS06125 [WP_008864164.1].

L-histidine degradation III
- L-histidine → ammonium + urocanate in the system. histidase (EC 4.3.1.3), encoded by HMPREF9439_RS04235 [WP_008811019.1] or HMPREF9439_RS05865 [WP_008864136.1] or HMPREF9439_RS06125 [WP_008864164.1].
- 5-10-METHENYL-THF-GLU-N + H2O ⇌ FORMYL-THF-GLU-N + H+ in the system. methenyl tetrahydrofolate cyclohydrolase;methenyltetrahydrofolate cyclohydrolase;5,10-methenyltetrahydrofolate 5-hydrolase (decyclizing);5,10-methenyl-tetrahydropteroyl-[gamma-Glu] 5-hydrolase (decyclizing) (EC 3.5.4.9), encoded by folD [WP_008863265.1] or HMPREF9439_RS12880 [WP_008863772.1].

L-histidine degradation VI
- L-histidine → ammonium + urocanate in the system. histidase (EC 4.3.1.3), encoded by HMPREF9439_RS04235 [WP_008811019.1] or HMPREF9439_RS05865 [WP_008864136.1] or HMPREF9439_RS06125 [WP_008864164.1].

L-arginine degradation IX (arginine:pyruvate transaminase pathway)
- 4-guanidinobutanoate + H2O → 4-aminobutanoate + urea in the system. guanidinobutyrase;guanidinobutyrate amidinohydrolase (EC 3.5.3.7), encoded by HMPREF9439_RS03860 [WP_008811348.1].

L-arginine degradation VIII (arginine oxidase pathway)
- 4-guanidinobutanoate + H2O → 4-aminobutanoate + urea in the system. guanidinobutyrase;guanidinobutyrate amidinohydrolase (EC 3.5.3.7), encoded by HMPREF9439_RS03860 [WP_008811348.1].

L-arginine degradation X (arginine monooxygenase pathway)
- 4-guanidinobutanoate + H2O → 4-aminobutanoate + urea in the system. guanidinobutyrase;guanidinobutyrate amidinohydrolase (EC 3.5.3.7), encoded by HMPREF9439_RS03860 [WP_008811348.1].

L-arginine degradation XII
- 4-guanidinobutanoate + H2O → 4-aminobutanoate + urea in the system. guanidinobutyrase;guanidinobutyrate amidinohydrolase (EC 3.5.3.7), encoded by HMPREF9439_RS03860 [WP_008811348.1].

tRNA-uridine 2-thiolation (yeast mitochondria)
- an oxidized electron carrier + glycine + GTP + (-)CH2H4folate + H2O + a tRNA uridine34 → DIHYDROFOLATE-GLU-N + A(H2) + GDP + 2 H+ + phosphate + 5-carbo-me-ami-me-ur-34-tRNALeu in the system. 5-carboxymethylaminomethyluridineuridine-[tRNA] synthase;5-carboxymethylaminomethyluridine-tRNA synthase, encoded by WP_157645903.1.
- L-cysteine + -Cys- → L-alanine + C15812 in the system. cysteine desulfurase;L-cysteine:[protein cysteine] sulfurtransferase, encoded by HMPREF9439_RS07175 [WP_008864340.1].

(3R)-linalool biosynthesis
- dimethylallyl diphosphate + isopentenyl diphosphate → geranyl diphosphate + diphosphate in the system. geranyl pyrophosphate synthase;dimethylallyltransferase;geranylpyrophosphate synthase;geranyl diphosphate synthase;dimethylallyltranstransferase (EC 2.5.1.1), encoded by HMPREF9439_RS10275 [WP_008864806.1].

(3S)-linalool biosynthesis
- dimethylallyl diphosphate + isopentenyl diphosphate → geranyl diphosphate + diphosphate in the system. geranyl pyrophosphate synthase;dimethylallyltransferase;geranylpyrophosphate synthase;geranyl diphosphate synthase;dimethylallyltranstransferase (EC 2.5.1.1), encoded by HMPREF9439_RS10275 [WP_008864806.1].

all-trans-farnesol biosynthesis
- dimethylallyl diphosphate + isopentenyl diphosphate → geranyl diphosphate + diphosphate in the system. geranyl pyrophosphate synthase;dimethylallyltransferase;geranylpyrophosphate synthase;geranyl diphosphate synthase;dimethylallyltranstransferase (EC 2.5.1.1), encoded by HMPREF9439_RS10275 [WP_008864806.1].
- isopentenyl diphosphate + geranyl diphosphate → (2E,6E)-farnesyl diphosphate + diphosphate in the system. farnesyl diphosphate synthase;omega,E,E-farnesyl diphosphate synthase;farnesyl pyrophosphate synthase (EC 2.5.1.10), encoded by HMPREF9439_RS10275 [WP_008864806.1].

bisabolene biosynthesis (engineered)
- dimethylallyl diphosphate + isopentenyl diphosphate → geranyl diphosphate + diphosphate in the system. geranyl pyrophosphate synthase;dimethylallyltransferase;geranylpyrophosphate synthase;geranyl diphosphate synthase;dimethylallyltranstransferase (EC 2.5.1.1), encoded by HMPREF9439_RS10275 [WP_008864806.1].
- isopentenyl diphosphate + geranyl diphosphate → (2E,6E)-farnesyl diphosphate + diphosphate in the system. farnesyl diphosphate synthase;omega,E,E-farnesyl diphosphate synthase;farnesyl pyrophosphate synthase (EC 2.5.1.10), encoded by HMPREF9439_RS10275 [WP_008864806.1].

geranyl diphosphate biosynthesis
- dimethylallyl diphosphate + isopentenyl diphosphate → geranyl diphosphate + diphosphate in the system. geranyl pyrophosphate synthase;dimethylallyltransferase;geranylpyrophosphate synthase;geranyl diphosphate synthase;dimethylallyltranstransferase (EC 2.5.1.1), encoded by HMPREF9439_RS10275 [WP_008864806.1].

ipsdienol biosynthesis
- dimethylallyl diphosphate + isopentenyl diphosphate → geranyl diphosphate + diphosphate in the system. geranyl pyrophosphate synthase;dimethylallyltransferase;geranylpyrophosphate synthase;geranyl diphosphate synthase;dimethylallyltranstransferase (EC 2.5.1.1), encoded by HMPREF9439_RS10275 [WP_008864806.1].

linalool biosynthesis I
- dimethylallyl diphosphate + isopentenyl diphosphate → geranyl diphosphate + diphosphate in the system. geranyl pyrophosphate synthase;dimethylallyltransferase;geranylpyrophosphate synthase;geranyl diphosphate synthase;dimethylallyltranstransferase (EC 2.5.1.1), encoded by HMPREF9439_RS10275 [WP_008864806.1].

mono-trans, poly-cis decaprenyl phosphate biosynthesis
- dimethylallyl diphosphate + isopentenyl diphosphate → geranyl diphosphate + diphosphate in the system. geranyl pyrophosphate synthase;dimethylallyltransferase;geranylpyrophosphate synthase;geranyl diphosphate synthase;dimethylallyltranstransferase (EC 2.5.1.1), encoded by HMPREF9439_RS10275 [WP_008864806.1].

stellatic acid biosynthesis
- dimethylallyl diphosphate + isopentenyl diphosphate → geranyl diphosphate + diphosphate in the system. geranyl pyrophosphate synthase;dimethylallyltransferase;geranylpyrophosphate synthase;geranyl diphosphate synthase;dimethylallyltranstransferase (EC 2.5.1.1), encoded by HMPREF9439_RS10275 [WP_008864806.1].
- isopentenyl diphosphate + geranyl diphosphate → (2E,6E)-farnesyl diphosphate + diphosphate in the system. farnesyl diphosphate synthase;omega,E,E-farnesyl diphosphate synthase;farnesyl pyrophosphate synthase (EC 2.5.1.10), encoded by HMPREF9439_RS10275 [WP_008864806.1].

trans, trans-farnesyl diphosphate biosynthesis
- dimethylallyl diphosphate + isopentenyl diphosphate → geranyl diphosphate + diphosphate in the system. geranyl pyrophosphate synthase;dimethylallyltransferase;geranylpyrophosphate synthase;geranyl diphosphate synthase;dimethylallyltranstransferase (EC 2.5.1.1), encoded by HMPREF9439_RS10275 [WP_008864806.1].
- isopentenyl diphosphate + geranyl diphosphate → (2E,6E)-farnesyl diphosphate + diphosphate in the system. farnesyl diphosphate synthase;omega,E,E-farnesyl diphosphate synthase;farnesyl pyrophosphate synthase (EC 2.5.1.10), encoded by HMPREF9439_RS10275 [WP_008864806.1].

viridicatumtoxin biosynthesis
- dimethylallyl diphosphate + isopentenyl diphosphate → geranyl diphosphate + diphosphate in the system. geranyl pyrophosphate synthase;dimethylallyltransferase;geranylpyrophosphate synthase;geranyl diphosphate synthase;dimethylallyltranstransferase (EC 2.5.1.1), encoded by HMPREF9439_RS10275 [WP_008864806.1].

photorespiration
- 2-phosphoglycolate + H2O → glycolate + phosphate in the system. phosphoglycolate phosphatase;2-phosphoglycerate phosphatase (EC 3.1.3.18), encoded by HMPREF9439_RS07865 [WP_008810125.1].
- L-serine + H4PteGlun ⇌ glycine + (-)CH2H4folate + H2O in the system. serine hydroxymethyltransferase;5,10-methylenetetrahydrofolate:glycine hydroxymethyltransferase (EC 2.1.2.1), encoded by glyA [WP_040603625.1].

methylglyoxal degradation I
- (R)-S-lactoylglutathione + H2O → (R)-lactate + glutathione + H+ in the system. S-lactoylglutathione hydrolase;glyoxalase II (cytoplasmic);hydroxyacylglutathione hydrolase (EC 3.1.2.6), encoded by WP_008863630.1.

folate polyglutamylation
- L-serine + H4PteGlun ⇌ glycine + (-)CH2H4folate + H2O in the system. serine hydroxymethyltransferase;5,10-methylenetetrahydrofolate:glycine hydroxymethyltransferase (EC 2.1.2.1), encoded by glyA [WP_040603625.1].
- ATP + formate + H4PteGlun ⇌ ADP + FORMYL-THF-GLU-N + phosphate in the system. formate--tetrahydrofolate ligase;formate:tetrahydrofolate ligase;formyltetrahydrofolate synthetase;formate:tetrahydropteroylpolyglutamate ligase;formate-tetrahydrofolate ligase (EC 6.3.4.3), encoded by HMPREF9439_RS10015 [WP_008864766.1].

glycine betaine degradation I
- L-serine + H4PteGlun ⇌ glycine + (-)CH2H4folate + H2O in the system. serine hydroxymethyltransferase;5,10-methylenetetrahydrofolate:glycine hydroxymethyltransferase (EC 2.1.2.1), encoded by glyA [WP_040603625.1].
- 2-iminopropanoate + H2O → ammonium + pyruvate in the system. 2-iminopropanoate deaminase (EC 3.5.99.10), encoded by HMPREF9439_RS02490 [WP_008811330.1].

glycine betaine degradation II (mammalian)
- L-serine + H4PteGlun ⇌ glycine + (-)CH2H4folate + H2O in the system. serine hydroxymethyltransferase;5,10-methylenetetrahydrofolate:glycine hydroxymethyltransferase (EC 2.1.2.1), encoded by glyA [WP_040603625.1].

glycine biosynthesis I
- L-serine + H4PteGlun ⇌ glycine + (-)CH2H4folate + H2O in the system. serine hydroxymethyltransferase;5,10-methylenetetrahydrofolate:glycine hydroxymethyltransferase (EC 2.1.2.1), encoded by glyA [WP_040603625.1].

D-xylose degradation IV
- glycolate + NAD+ ⇌ glyoxylate + NADH + H+ in the system. glyoxylate reductase;glycolate dehydrogenase (EC 1.1.1.26), encoded by HMPREF9439_RS11125 [WP_008864936.1].

L-arabinose degradation IV
- glycolate + NAD+ ⇌ glyoxylate + NADH + H+ in the system. glyoxylate reductase;glycolate dehydrogenase (EC 1.1.1.26), encoded by HMPREF9439_RS11125 [WP_008864936.1].

glycerol degradation I
- ATP + glycerol ⇌ ADP + sn-glycerol 3-phosphate + H+ in the system. glycerol kinase (EC 2.7.1.30), encoded by glpK [WP_008864920.1].
- ETR-Quinones + sn-glycerol 3-phosphate → glycerone phosphate + ETR-Quinols in the system. glycerol-3-phosphate dehydrogenase (EC 1.1.5.3), encoded by HMPREF9439_RS11020 [WP_040603627.1].

L-ornithine biosynthesis II
- ATP + L-glutamate → ADP + gamma-L-glutamyl 5-phosphate in the system. glutamate 5-kinase;gamma-glutamyl kinase (EC 2.7.2.11), encoded by proB [WP_008864371.1].
- gamma-L-glutamyl 5-phosphate + NADPH + H+ → L-glutamate-5-semialdehyde + NADP+ + phosphate in the system. glutamate-5-semialdehyde dehydrogenase;gamma-glutamyl phosphate reductase (EC 1.2.1.41), encoded by HMPREF9439_RS08120 [WP_008811841.1].

L-glutamate biosynthesis IV
- 2-oxoglutarate + L-glutamine + NADH + H+ → 2 L-glutamate + NAD+ in the system. glutamate synthase (NADH-dependent) (EC 1.4.1.14), encoded by HMPREF9439_RS08810 [WP_008810489.1] or HMPREF9439_RS08815 [WP_008864574.1].

ammonia assimilation cycle I
- 2-oxoglutarate + L-glutamine + NADH + H+ → 2 L-glutamate + NAD+ in the system. glutamate synthase (NADH-dependent) (EC 1.4.1.14), encoded by HMPREF9439_RS08810 [WP_008810489.1] or HMPREF9439_RS08815 [WP_008864574.1].

3,3'-disulfanediyldipropannoate degradation
- ATP + CoA + 3-sulfinopropionate → ADP + 3-sulfinopropanoyl-CoA + phosphate in the system. 3-sulfinopropionyl-CoA synthetase, encoded by sucD [WP_008864527.1] or sucC [WP_008864528.1]. PMID 23354747.

phytate degradation I
- 1D-myo-inositol 1-monophosphate + H2O → myo-inositol + phosphate in the system. inositol-1-phosphate monophosphatase;myo-inositol 1-phosphate monophosphatase;inositol-1(or 4)-monophosphatase;myo-inositol-1-phosphate monophosphatase;inositol-phosphate phosphatase (EC 3.1.3.25), encoded by HMPREF9439_RS11785 [WP_008810204.1] or WP_118631893.1.
- 1D-myo-inositol 2-monophosphate + H2O → myo-inositol + phosphate in the system. myo-inositol-monophosphate phosphohydrolase;inositol monophosphatase (EC 3.1.3.25), encoded by WP_118631893.1.

UDP-alpha-D-glucose biosynthesis I
- alpha-D-glucopyranose 1-phosphate + H+ + UTP ⇌ UDP-alpha-D-glucose + diphosphate in the system. UTP-glucose-1-phosphate uridylyltransferase;UTP--glucose-1-phosphate uridylyltransferase;UDP-glucose pyrophosphorylase;UTPmdashglucose-1-phosphate uridylyltransferase;UTP:glucose-1-phosphate uridylyltransferase;UDP-galactose/glucose pyrophosphorylase;UDP-D-glucose pyrophosphorylase (EC 2.7.7.64, 2.7.7.9), encoded by galU [WP_008810188.1]. PMID 16829585.
- alpha-D-glucopyranose 1-phosphate ⇌ D-glucose-6-phosphate in the system. phosphoglucomutase;alpha-phosphoglucomutase (EC 5.4.2.2), encoded by HMPREF9439_RS11680 [WP_008810183.1].

stachyose degradation
- alpha-D-glucopyranose 1-phosphate + H+ + UTP ⇌ UDP-alpha-D-glucose + diphosphate in the system. UTP-glucose-1-phosphate uridylyltransferase;UTP--glucose-1-phosphate uridylyltransferase;UDP-glucose pyrophosphorylase;UTPmdashglucose-1-phosphate uridylyltransferase;UTP:glucose-1-phosphate uridylyltransferase;UDP-galactose/glucose pyrophosphorylase;UDP-D-glucose pyrophosphorylase (EC 2.7.7.64, 2.7.7.9), encoded by galU [WP_008810188.1]. PMID 16829585.
- UDP-alpha-D-glucose ⇌ UDP-alpha-D-galactose in the system. UDP-glucose 4-epimerase;UDP-galactose 4-epimerase;UDP-D-glucose/UDP-D-galactose 4-epimerase;UDP-glucose-4-epimerase (EC 5.1.3.2), encoded by galE [WP_008811679.1].

2-O-alpha-mannosyl-D-glycerate degradation
- ATP + (R)-glycerate → 2-phospho-D-glycerate + ADP + H+ in the system. glycerate 2-kinase (EC 2.7.1.165), encoded by HMPREF9439_RS11745 [WP_008810196.1].

D-galactarate degradation I
- ATP + (R)-glycerate → 2-phospho-D-glycerate + ADP + H+ in the system. glycerate 2-kinase (EC 2.7.1.165), encoded by HMPREF9439_RS11745 [WP_008810196.1].

D-glucarate degradation I
- ATP + (R)-glycerate → 2-phospho-D-glycerate + ADP + H+ in the system. glycerate 2-kinase (EC 2.7.1.165), encoded by HMPREF9439_RS11745 [WP_008810196.1].

glycolate and glyoxylate degradation I
- ATP + (R)-glycerate → 2-phospho-D-glycerate + ADP + H+ in the system. glycerate 2-kinase (EC 2.7.1.165), encoded by HMPREF9439_RS11745 [WP_008810196.1].

muropeptide degradation
- L-alanyl-gamma-D-glutamyl-meso-2,6-diaminopimeloyl-D-alanine + H2O → D-alanine + L-alanyl-gamma-D-glutamyl-meso-diaminopimelate in the system. peptidoglycan LD-carboxypeptidase;muramoyltetrapeptide carboxypeptidase;L,D-carboxypeptidase (EC 3.4.17.13), encoded by HMPREF9439_RS00205 [WP_008863273.1].

tetrahydrofolate salvage from 5,10-methenyltetrahydrofolate
- 5-10-METHENYL-THF-GLU-N + H2O ⇌ FORMYL-THF-GLU-N + H+ in the system. methenyl tetrahydrofolate cyclohydrolase;methenyltetrahydrofolate cyclohydrolase;5,10-methenyltetrahydrofolate 5-hydrolase (decyclizing);5,10-methenyl-tetrahydropteroyl-[gamma-Glu] 5-hydrolase (decyclizing) (EC 3.5.4.9), encoded by folD [WP_008863265.1] or HMPREF9439_RS12880 [WP_008863772.1].
- N1-(5-phospho-beta-D-ribosyl)glycinamide + FORMYL-THF-GLU-N ⇌ N2-formyl-N1-(5-phospho-beta-D-ribosyl)glycinamide + H+ + H4PteGlun in the system. phosphoribosylglycinamide formyltransferase (EC 2.1.2.2), encoded by purN [WP_008811695.1].

C4 photosynthetic carbon assimilation cycle, NADP-ME type
- hydrogencarbonate + H+ ⇌ CO2 + H2O in the system. carbonic anhydrase;carbonate dehydratase;beta-carbonic anhydrase (EC 4.2.1.1), encoded by HMPREF9439_RS05840 [WP_040603475.1]. PMID 2433278.

CO2 fixation into oxaloacetate (anaplerotic)
- hydrogencarbonate + H+ ⇌ CO2 + H2O in the system. carbonic anhydrase;carbonate dehydratase;beta-carbonic anhydrase (EC 4.2.1.1), encoded by HMPREF9439_RS05840 [WP_040603475.1]. PMID 2433278.

cyanate degradation
- hydrogencarbonate + H+ ⇌ CO2 + H2O in the system. carbonic anhydrase;carbonate dehydratase;beta-carbonic anhydrase (EC 4.2.1.1), encoded by HMPREF9439_RS05840 [WP_040603475.1]. PMID 2433278.

TCA cycle IV (2-oxoglutarate decarboxylase)
- (S)-malate ⇌ fumarate + H2O in the system. fumarase;fumarate hydratase;fumarase C;fumarase A;fumarase B (EC 4.2.1.2), encoded by HMPREF9439_RS00650 [WP_008863330.1] or HMPREF9439_RS02545 [WP_008863587.1] or HMPREF9439_RS03885 [WP_008863780.1] or HMPREF9439_RS03905 [WP_008863784.1] or HMPREF9439_RS03910 [WP_008863785.1] or HMPREF9439_RS06805 [WP_008864280.1].
- (S)-malate + NAD+ ⇌ NADH + oxaloacetate + H+ in the system. malate dehydrogenase;malate dehydrogenase (NAD-linked);malate dehydrogenase (NAD) (EC 1.1.1.37), encoded by HMPREF9439_RS05895 [WP_008864143.1].

TCA cycle VII (acetate-producers)
- (S)-malate ⇌ fumarate + H2O in the system. fumarase;fumarate hydratase;fumarase C;fumarase A;fumarase B (EC 4.2.1.2), encoded by HMPREF9439_RS00650 [WP_008863330.1] or HMPREF9439_RS02545 [WP_008863587.1] or HMPREF9439_RS03885 [WP_008863780.1] or HMPREF9439_RS03905 [WP_008863784.1] or HMPREF9439_RS03910 [WP_008863785.1] or HMPREF9439_RS06805 [WP_008864280.1].
- 2-oxoglutarate + CoA + NAD+ → CO2 + NADH + succinyl-CoA in the system. 2-ketoglutarate dehydrogenase;dihydrolipoamide dehydrogenase;2-oxoglutarate dehydrogenase, encoded by HMPREF9439_RS05830 [WP_008811004.1] or odhB [WP_008864128.1].

TCA cycle VIII (helicobacter)
- (S)-malate ⇌ fumarate + H2O in the system. fumarase;fumarate hydratase;fumarase C;fumarase A;fumarase B (EC 4.2.1.2), encoded by HMPREF9439_RS00650 [WP_008863330.1] or HMPREF9439_RS02545 [WP_008863587.1] or HMPREF9439_RS03885 [WP_008863780.1] or HMPREF9439_RS03905 [WP_008863784.1] or HMPREF9439_RS03910 [WP_008863785.1] or HMPREF9439_RS06805 [WP_008864280.1].
- fumarate + MQH2 ⇌ Menaquinones + succinate in the system. fumarate reductase (EC 1.3.5.4), encoded by HMPREF9439_RS08275 [WP_008811317.1] or WP_008811318.1 or HMPREF9439_RS02950 [WP_008863660.1].

D-serine degradation
- 2-iminopropanoate + H2O → ammonium + pyruvate in the system. 2-iminopropanoate deaminase (EC 3.5.99.10), encoded by HMPREF9439_RS02490 [WP_008811330.1].

L-cysteine degradation II
- 2-iminopropanoate + H2O → ammonium + pyruvate in the system. 2-iminopropanoate deaminase (EC 3.5.99.10), encoded by HMPREF9439_RS02490 [WP_008811330.1].

L-methionine biosynthesis I
- 2-iminopropanoate + H2O → ammonium + pyruvate in the system. 2-iminopropanoate deaminase (EC 3.5.99.10), encoded by HMPREF9439_RS02490 [WP_008811330.1].

L-methionine biosynthesis II (plants)
- 2-iminopropanoate + H2O → ammonium + pyruvate in the system. 2-iminopropanoate deaminase (EC 3.5.99.10), encoded by HMPREF9439_RS02490 [WP_008811330.1].

L-serine degradation
- 2-iminopropanoate + H2O → ammonium + pyruvate in the system. 2-iminopropanoate deaminase (EC 3.5.99.10), encoded by HMPREF9439_RS02490 [WP_008811330.1].

L-tryptophan degradation II (via pyruvate)
- 2-iminopropanoate + H2O → ammonium + pyruvate in the system. 2-iminopropanoate deaminase (EC 3.5.99.10), encoded by HMPREF9439_RS02490 [WP_008811330.1].

felinine and 3-methyl-3-sulfanylbutan-1-ol biosynthesis
- 2-iminopropanoate + H2O → ammonium + pyruvate in the system. 2-iminopropanoate deaminase (EC 3.5.99.10), encoded by HMPREF9439_RS02490 [WP_008811330.1].

glutathione-mediated detoxification I
- 2-iminopropanoate + H2O → ammonium + pyruvate in the system. 2-iminopropanoate deaminase (EC 3.5.99.10), encoded by HMPREF9439_RS02490 [WP_008811330.1].

L-cysteine biosynthesis III (from L-homocysteine)
- 2-iminobutanoate + H+ + H2O → 2-oxobutanoate + ammonium in the system. 2-iminobutanoate deaminase (EC 3.5.99.10), encoded by HMPREF9439_RS02490 [WP_008811330.1].

L-methionine degradation II
- 2-iminobutanoate + H+ + H2O → 2-oxobutanoate + ammonium in the system. 2-iminobutanoate deaminase (EC 3.5.99.10), encoded by HMPREF9439_RS02490 [WP_008811330.1].

L-threonine degradation I
- 2-iminobutanoate + H+ + H2O → 2-oxobutanoate + ammonium in the system. 2-iminobutanoate deaminase (EC 3.5.99.10), encoded by HMPREF9439_RS02490 [WP_008811330.1].

hypoglycin biosynthesis
- 2-iminobutanoate + H+ + H2O → 2-oxobutanoate + ammonium in the system. 2-iminobutanoate deaminase (EC 3.5.99.10), encoded by HMPREF9439_RS02490 [WP_008811330.1].

fucose degradation
- L-fuculose 1-phosphate → glycerone phosphate + (S)-lactaldehyde in the system. L-fuculose-phosphate aldolase;L-fuculose-1-phosphate aldolase (EC 4.1.2.17), encoded by HMPREF9439_RS11820 [WP_008865022.1].

lactate biosynthesis (archaea)
- L-fuculose 1-phosphate → glycerone phosphate + (S)-lactaldehyde in the system. L-fuculose-phosphate aldolase;L-fuculose-1-phosphate aldolase (EC 4.1.2.17), encoded by HMPREF9439_RS11820 [WP_008865022.1].

Lipid A-core biosynthesis (E. coli K-12)
- ADP-L-glycero-beta-D-manno-heptose + alpha-D-Kdo-(2rarr4)-alpha-D-Kdo-(2rarr6)-lipid A → ADP + heptosyl-Kdo2-lipid A + H+ in the system. ADP-heptose:Kdo2-lipid A heptosyltransferase, encoded by waaC [WP_008865006.1].

L-serine biosynthesis I
- 3-phospho-L-serine + H2O → phosphate + L-serine in the system. 3-phospho-L-serine phosphatase;3-phosphoserine phosphatase;L-3-phosphoserine phosphatase (EC 3.1.3.3), encoded by serB [WP_008811036.1].
- 2-oxoglutarate + 3-phospho-L-serine ⇌ 3-phosphooxypyruvate + L-glutamate in the system. phosphoserine transaminase;phosphoserine aminotransferase;3-phosphoserine aminotransferase (EC 2.6.1.52), encoded by serC [WP_008863398.1].

methyl phomopsenoate biosynthesis
- isopentenyl diphosphate + geranyl diphosphate → (2E,6E)-farnesyl diphosphate + diphosphate in the system. farnesyl diphosphate synthase;omega,E,E-farnesyl diphosphate synthase;farnesyl pyrophosphate synthase (EC 2.5.1.10), encoded by HMPREF9439_RS10275 [WP_008864806.1].

monoacylglycerol metabolism (yeast)
- 1-oleoyl-sn-glycerol + H2O → glycerol + oleate + H+ in the system. 1-oleoylglycerol lipase (EC 3.1.1.23), encoded by HMPREF9439_RS02705 [WP_008863615.1]. PMID 20554061.

carbon tetrachloride degradation II
- formate + NADP+ ⇌ CO2 + NADPH in the system. NADP-dependent formate dehydrogenase (EC 1.17.1.10), encoded by HMPREF9439_RS08005 [WP_008811862.1].

GDP-D-glycero-alpha-D-manno-heptose biosynthesis
- Sedoheptulose7-phosphate → D-glycero-D-manno-heptose 7-phosphate in the system. D-sedoheptulose 7-phosphate isomerase (EC 5.3.1.28), encoded by gmhA [WP_008863380.1].

flavin biosynthesis IV (mammalian)
- ATP + riboflavin → ADP + FMN + H+ in the system. riboflavin kinase (EC 2.7.1.26), encoded by HMPREF9439_RS10375 [WP_008864822.1].
- ATP + FMN + H+ → FAD + diphosphate in the system. FAD synthetase;FMN adenylyltransferase (EC 2.7.7.2), encoded by HMPREF9439_RS10375 [WP_008864822.1].

L-alanine biosynthesis III
- L-cysteine + -Cys- → L-alanine + C15812 in the system. cysteine desulfurase;L-cysteine:[protein cysteine] sulfurtransferase, encoded by HMPREF9439_RS07175 [WP_008864340.1].

tRNA-uridine 2-thiolation (cytoplasmic)
- L-cysteine + -Cys- → L-alanine + C15812 in the system. cysteine desulfurase;L-cysteine:[protein cysteine] sulfurtransferase, encoded by HMPREF9439_RS07175 [WP_008864340.1].

tRNA-uridine 2-thiolation (mammalian mitochondria)
- L-cysteine + -Cys- → L-alanine + C15812 in the system. cysteine desulfurase;L-cysteine:[protein cysteine] sulfurtransferase, encoded by HMPREF9439_RS07175 [WP_008864340.1].

tRNA-uridine 2-thiolation (thermophilic bacteria)
- L-cysteine + -Cys- → L-alanine + C15812 in the system. cysteine desulfurase;L-cysteine:[protein cysteine] sulfurtransferase, encoded by HMPREF9439_RS07175 [WP_008864340.1].

thiazole biosynthesis II (aerobic bacteria)
- L-cysteine + -Cys- → L-alanine + C15812 in the system. cysteine desulfurase;L-cysteine:[protein cysteine] sulfurtransferase, encoded by HMPREF9439_RS07175 [WP_008864340.1].
- D-glyceraldehyde 3-phosphate + H+ + pyruvate → CO2 + 1-deoxy-D-xylulose 5-phosphate in the system. 1-deoxy-D-xylulose-5-phosphate synthase;1-deoxy-D-xylulose 5-phosphate synthase;1-deoxyxylulose-5-phosphate synthase (EC 2.2.1.7), encoded by dxs [WP_008811057.1].

pyridoxal 5'-phosphate biosynthesis I
- D-glyceraldehyde 3-phosphate + H+ + pyruvate → CO2 + 1-deoxy-D-xylulose 5-phosphate in the system. 1-deoxy-D-xylulose-5-phosphate synthase;1-deoxy-D-xylulose 5-phosphate synthase;1-deoxyxylulose-5-phosphate synthase (EC 2.2.1.7), encoded by dxs [WP_008811057.1].
- (3R)-3-hydroxy-2-oxo-4 phosphooxybutanoate + L-glutamate ⇌ 2-oxoglutarate + 4-phosphooxy-L-threonine in the system. phosphoserine aminotransferase;phosphohydroxythreonine aminotransferase (EC 2.6.1.52), encoded by serC [WP_008863398.1].

pyrimidine deoxyribonucleotides dephosphorylation
- dUTP + H2O → dUMP + diphosphate + H+ in the system. dUTP diphosphatase;dUTP pyrophosphohydrolase;deoxyuridine 5'-triphosphate nucleotidohydrolase;deoxyuridine triphosphatase (EC 3.6.1.23, 3.6.1.9), encoded by dut [WP_008864824.1].

dTDP-3-acetamido-3,6-dideoxy-alpha-D-glucose biosynthesis
- alpha-D-glucopyranose 1-phosphate + H+ + dTTP → dTDP-alpha-D-glucose + diphosphate in the system. glucose-1-phosphate thymidylyltransferase;dTDP-glucose pyrophosphorylase (EC 2.7.7.24), encoded by rfbA [WP_008864691.1].
- dTDP-alpha-D-glucose → dTDP-4-dehydro-6-deoxy-alpha-D-glucopyranose + H2O in the system. dTDP-glucose 4,6-dehydratase;dTDP-D-glucose 4,6-dehydratase;dTDP-glucose-4,6-dehydratase (EC 4.2.1.46), encoded by WP_008811142.1.

dTDP-3-acetamido-alpha-D-fucose biosynthesis
- alpha-D-glucopyranose 1-phosphate + H+ + dTTP → dTDP-alpha-D-glucose + diphosphate in the system. glucose-1-phosphate thymidylyltransferase;dTDP-glucose pyrophosphorylase (EC 2.7.7.24), encoded by rfbA [WP_008864691.1].
- dTDP-alpha-D-glucose → dTDP-4-dehydro-6-deoxy-alpha-D-glucopyranose + H2O in the system. dTDP-glucose 4,6-dehydratase;dTDP-D-glucose 4,6-dehydratase;dTDP-glucose-4,6-dehydratase (EC 4.2.1.46), encoded by WP_008811142.1.

dTDP-6-deoxy-alpha-D-allose biosynthesis
- alpha-D-glucopyranose 1-phosphate + H+ + dTTP → dTDP-alpha-D-glucose + diphosphate in the system. glucose-1-phosphate thymidylyltransferase;dTDP-glucose pyrophosphorylase (EC 2.7.7.24), encoded by rfbA [WP_008864691.1].
- dTDP-alpha-D-glucose → dTDP-4-dehydro-6-deoxy-alpha-D-glucopyranose + H2O in the system. dTDP-glucose 4,6-dehydratase;dTDP-D-glucose 4,6-dehydratase;dTDP-glucose-4,6-dehydratase (EC 4.2.1.46), encoded by WP_008811142.1.

dTDP-D-forosamine biosynthesis
- alpha-D-glucopyranose 1-phosphate + H+ + dTTP → dTDP-alpha-D-glucose + diphosphate in the system. glucose-1-phosphate thymidylyltransferase;dTDP-glucose pyrophosphorylase (EC 2.7.7.24), encoded by rfbA [WP_008864691.1].
- dTDP-alpha-D-glucose → dTDP-4-dehydro-6-deoxy-alpha-D-glucopyranose + H2O in the system. dTDP-glucose 4,6-dehydratase;dTDP-D-glucose 4,6-dehydratase;dTDP-glucose-4,6-dehydratase (EC 4.2.1.46), encoded by WP_008811142.1.

dTDP-D-olivose, dTDP-D-oliose and dTDP-D-mycarose biosynthesis
- alpha-D-glucopyranose 1-phosphate + H+ + dTTP → dTDP-alpha-D-glucose + diphosphate in the system. glucose-1-phosphate thymidylyltransferase;dTDP-glucose pyrophosphorylase (EC 2.7.7.24), encoded by rfbA [WP_008864691.1].
- dTDP-alpha-D-glucose → dTDP-4-dehydro-6-deoxy-alpha-D-glucopyranose + H2O in the system. dTDP-glucose 4,6-dehydratase;dTDP-D-glucose 4,6-dehydratase;dTDP-glucose-4,6-dehydratase (EC 4.2.1.46), encoded by WP_008811142.1.

dTDP-D-ravidosamine and dTDP-4-acetyl-D-ravidosamine biosynthesis
- alpha-D-glucopyranose 1-phosphate + H+ + dTTP → dTDP-alpha-D-glucose + diphosphate in the system. glucose-1-phosphate thymidylyltransferase;dTDP-glucose pyrophosphorylase (EC 2.7.7.24), encoded by rfbA [WP_008864691.1].
- dTDP-alpha-D-glucose → dTDP-4-dehydro-6-deoxy-alpha-D-glucopyranose + H2O in the system. dTDP-glucose 4,6-dehydratase;dTDP-D-glucose 4,6-dehydratase;dTDP-glucose-4,6-dehydratase (EC 4.2.1.46), encoded by WP_008811142.1.

dTDP-L-megosamine biosynthesis
- alpha-D-glucopyranose 1-phosphate + H+ + dTTP → dTDP-alpha-D-glucose + diphosphate in the system. glucose-1-phosphate thymidylyltransferase;dTDP-glucose pyrophosphorylase (EC 2.7.7.24), encoded by rfbA [WP_008864691.1].
- dTDP-alpha-D-glucose → dTDP-4-dehydro-6-deoxy-alpha-D-glucopyranose + H2O in the system. dTDP-glucose 4,6-dehydratase;dTDP-D-glucose 4,6-dehydratase;dTDP-glucose-4,6-dehydratase (EC 4.2.1.46), encoded by WP_008811142.1.

dTDP-L-mycarose biosynthesis
- alpha-D-glucopyranose 1-phosphate + H+ + dTTP → dTDP-alpha-D-glucose + diphosphate in the system. glucose-1-phosphate thymidylyltransferase;dTDP-glucose pyrophosphorylase (EC 2.7.7.24), encoded by rfbA [WP_008864691.1].
- dTDP-alpha-D-glucose → dTDP-4-dehydro-6-deoxy-alpha-D-glucopyranose + H2O in the system. dTDP-glucose 4,6-dehydratase;dTDP-D-glucose 4,6-dehydratase;dTDP-glucose-4,6-dehydratase (EC 4.2.1.46), encoded by WP_008811142.1.

dTDP-L-olivose biosynthesis
- alpha-D-glucopyranose 1-phosphate + H+ + dTTP → dTDP-alpha-D-glucose + diphosphate in the system. glucose-1-phosphate thymidylyltransferase;dTDP-glucose pyrophosphorylase (EC 2.7.7.24), encoded by rfbA [WP_008864691.1].
- dTDP-alpha-D-glucose → dTDP-4-dehydro-6-deoxy-alpha-D-glucopyranose + H2O in the system. dTDP-glucose 4,6-dehydratase;dTDP-D-glucose 4,6-dehydratase;dTDP-glucose-4,6-dehydratase (EC 4.2.1.46), encoded by WP_008811142.1.

dTDP-N-acetylthomosamine biosynthesis
- alpha-D-glucopyranose 1-phosphate + H+ + dTTP → dTDP-alpha-D-glucose + diphosphate in the system. glucose-1-phosphate thymidylyltransferase;dTDP-glucose pyrophosphorylase (EC 2.7.7.24), encoded by rfbA [WP_008864691.1].
- dTDP-alpha-D-glucose → dTDP-4-dehydro-6-deoxy-alpha-D-glucopyranose + H2O in the system. dTDP-glucose 4,6-dehydratase;dTDP-D-glucose 4,6-dehydratase;dTDP-glucose-4,6-dehydratase (EC 4.2.1.46), encoded by WP_008811142.1.

dTDP-N-acetylviosamine biosynthesis
- alpha-D-glucopyranose 1-phosphate + H+ + dTTP → dTDP-alpha-D-glucose + diphosphate in the system. glucose-1-phosphate thymidylyltransferase;dTDP-glucose pyrophosphorylase (EC 2.7.7.24), encoded by rfbA [WP_008864691.1].
- dTDP-alpha-D-glucose → dTDP-4-dehydro-6-deoxy-alpha-D-glucopyranose + H2O in the system. dTDP-glucose 4,6-dehydratase;dTDP-D-glucose 4,6-dehydratase;dTDP-glucose-4,6-dehydratase (EC 4.2.1.46), encoded by WP_008811142.1.

dTDP-alpha-D-mycaminose biosynthesis
- alpha-D-glucopyranose 1-phosphate + H+ + dTTP → dTDP-alpha-D-glucose + diphosphate in the system. glucose-1-phosphate thymidylyltransferase;dTDP-glucose pyrophosphorylase (EC 2.7.7.24), encoded by rfbA [WP_008864691.1].
- dTDP-alpha-D-glucose → dTDP-4-dehydro-6-deoxy-alpha-D-glucopyranose + H2O in the system. dTDP-glucose 4,6-dehydratase;dTDP-D-glucose 4,6-dehydratase;dTDP-glucose-4,6-dehydratase (EC 4.2.1.46), encoded by WP_008811142.1.